A3R16 (sirno/niche_expansion_data), a genome-scale metabolic model of an organism or community that the file does not name: subsystems with one or two reactions
The model file names no subsystems; reactions are grouped by the subsystem or pathway that their identifiers have in BiGG, VMH, KEGG or MetaCyc, so a group may be only a fragment of its pathway.

Benzoate degradation
- Coenzyme A + 3-Oxoadipyl-CoA → Acetyl-CoA + Succinyl-CoA in the cytosol. 3-oxoadipyl-CoA thiolase (EC 2.3.1.174), encoded by SEED_fig_6666666_304718_peg_1183.

Urea cycle and metabolism of amino groups
- 4-Aminobutanal + H2O + Nicotinamide adenine dinucleotide phosphate → 4-Aminobutanoate + 2 H+ + Nicotinamide adenine dinucleotide phosphate - reduced in the cytosol. 4-Aminobutyraldehyde:NAD+ oxidoreductase (EC 1.2.1.3), encoded by SEED_fig_6666666_304718_peg_902.

Aminosugars metabolism
- N-Acetyl-D-glucosamine 6-phosphate ⇌ N-Acetyl-D-glucosamine 1-phosphate in the cytosol. Phosphoacetylglucosamine mutase (EC 5.4.2.3), no gene assigned.

Vitamins and Cofactor Biosynthesis
- Coenzyme A + H2O → 2 H+ + Pantetheine 4'-phosphate + Adenosine 3',5'-bisphosphate in the cytosol. Acyl Carrier Protein Synthase (EC 3.6.1.-), encoded by SEED_fig_6666666_304718_peg_2877.
- D-4'-Phosphopantothenate + CTP + L-Cysteine → N-((R)-4-Phosphopantothenoyl)-L-cysteine + CDP + H+ + Phosphate in the cytosol. Phosphopantothenate-cysteine ligase (EC 6.3.2.5), encoded by SEED_fig_6666666_304718_peg_3371.

Alternate Carbon, Butanediol Metabolism
- Coenzyme A + Nicotinamide adenine dinucleotide + R Acetoin → Acetaldehyde + Acetyl-CoA + H+ + Nicotinamide adenine dinucleotide - reduced in the cytosol. Acetoin dehydrogenase, encoded by SEED_fig_6666666_304718_peg_3780 and SEED_fig_6666666_304718_peg_4765.

Thiamine metabolism
- 5-amino-1-(5-phospho-D-ribosyl)imidazole + 2 H+ → 4-Amino-5-hydroxymethyl-2-methylpyrimidine + Glycolaldehyde + Phosphate in the cytosol. 4 amino 5 hydroxymethyl 2 methylpyrimidine synthetase, encoded by SEED_fig_6666666_304718_peg_2645.

Coenzymes and prosthetic groups
- 5-amino-1-(5-phospho-D-ribosyl)imidazole + H2O → 4-Amino-5-hydroxymethyl-2-methylpyrimidine + Glycolaldehyde + 0.5 O2 + Phosphate in the cytosol. 4 amino 5 hydroxymethyl 2 methylpyrimidine synthetase, encoded by SEED_fig_6666666_304718_peg_2645.

IMP Biosynthesis
- 5-amino-1-(5-phospho-D-ribosyl)imidazole + CO2 ⇌ 5-amino-1-(5-phospho-D-ribosyl)imidazole-4-carboxylate + H+ in the cytosol. Phosphoribosylaminoimidazole carboxylase (EC 4.1.1.21), encoded by SEED_fig_6666666_304718_peg_4123 and SEED_fig_6666666_304718_peg_4124.

Stickland Reaction
- 2-Oxoglutarate + D-Alanine ⇌ D-Glutamate + Pyruvate in the cytosol. D-alanine transaminase (EC 2.6.1.21), encoded by SEED_fig_6666666_304718_peg_2269.

Redox Metabolism
- Hydrogen peroxide + Methanol → Formaldehyde + 2 H2O in the cytosol. Peroxidase (multiple substrates) (EC 1.11.1.7), encoded by SEED_fig_6666666_304718_peg_3482.
- Formaldehyde + H2O + Nicotinamide adenine dinucleotide → Formate + 2 H+ + Nicotinamide adenine dinucleotide - reduced in the cytosol. Aldehyde dehydrogenase  formaldehyde  NAD (EC 1.2.1.46), encoded by SEED_fig_6666666_304718_peg_2329 or SEED_fig_6666666_304718_peg_2374.

Tryptophan metabolism
- H2O + Nicotinamide adenine dinucleotide + Indole 3 acetaldehyde → 2 H+ + Nicotinamide adenine dinucleotide - reduced + Indole 3 acetate in the cytosol. Aldehyde dehydrogenase (indole-3-acetaldehyde, NAD) (EC 1.2.1.3), encoded by SEED_fig_6666666_304718_peg_1204.
- 2-Oxoglutarate + L-Tryptophan ⇌ L-Glutamate + Indolepyruvate in the cytosol. Tryptophan transaminase (EC 2.6.1.27), encoded by SEED_fig_6666666_304718_peg_2450 or SEED_fig_6666666_304718_peg_2551 or SEED_fig_6666666_304718_peg_2896.

Alternate Carbon and Nitrogen source, Amines and Polyamines Metabolism
- Betaine aldehyde + H2O + Nicotinamide adenine dinucleotide phosphate → Glycine betaine + 2 H+ + Nicotinamide adenine dinucleotide phosphate - reduced in the cytosol. Betaine-aldehyde dehydrogenase (EC 1.2.1.8), encoded by SEED_fig_6666666_304718_peg_3868.
- H2O + Choline sulfate → Choline + H+ + Sulfate in the cytosol. CHOLINE-SULFATASE-RXN (EC 3.1.6.6), encoded by SEED_fig_6666666_304718_peg_2412.

Cellulose Metabolism
- Phosphate + Cellobiose ⇌ D-Glucose 1-phosphate + D-Glucose in the cytosol. Cellobiose phosphorylase (EC 2.4.1.20), encoded by SEED_fig_6666666_304718_peg_1927.

Other Amino Acid Metabolism
- Choline + Nicotinamide adenine dinucleotide → Betaine aldehyde + H+ + Nicotinamide adenine dinucleotide - reduced in the cytosol. Choline dehydrogenase (EC 1.1.1.1), encoded by SEED_fig_6666666_304718_peg_3869 or SEED_fig_6666666_304718_peg_797.
- L-Alanine + Reduced glutathione → Cys-Gly + 5 L Glutamyl L alanine in the cytosol. G glutamyltransferase (EC 2.3.2.2), encoded by SEED_fig_6666666_304718_peg_2719 or (SEED_fig_6666666_304718_peg_1130 and SEED_fig_6666666_304718_peg_1254).

Other function
- Choline + Flavin adenine dinucleotide oxidized → Betaine aldehyde + Flavin adenine dinucleotide reduced in the cytosol. Choline dehydrogenase  FAD dependent (EC 1.1.99.1), encoded by SEED_fig_6666666_304718_peg_4042.

cyanophycin metabolism
- 2 H2O + Cyanophycin (multi-Larginyl-poli [L--aspartic acid]) polimer (n+2) → L-Arginine + L-Aspartate + Cyanophycin (multi-Larginyl-poli [L--aspartic acid]) polimer (n) in the cytosol. Cyanophycinase, encoded by SEED_fig_6666666_304718_peg_4166.
- L-Arginine + L-Aspartate + 2 ATP + Cyanophycin (multi-Larginyl-poli [L--aspartic acid]) polimer (n) → 2 ADP + 2 H+ + 2 Phosphate + Cyanophycin (multi-Larginyl-poli [L--aspartic acid]) polimer (n+2) in the cytosol. Cyanophycin sinthetase, encoded by SEED_fig_6666666_304718_peg_4165.

Folate biosynthesis
- Dihydroneopterin → Glycolaldehyde + 2 Amino 4 hydroxy 6 hydroxymethyl 7 8 dihydropteridine in the cytosol. Dihydroneopterin aldolase, encoded by SEED_fig_6666666_304718_peg_44.

Phenylacetyl-CoA pathway
- Coenzyme A + 2 H2O + 1,2-Dihydroxy-1,2-dihydrophenylacetyl-CoA → (3S)-3-Hydroxyadipyl-CoA + Acetyl-CoA + H+ + H2 in the cytosol. 1,2-Dihydroxy-1,2-dihydrophenylacetyl-CoA Hydratase/Isomerase/Ketothiolase complex, encoded by SEED_fig_6666666_304718_peg_1183 and SEED_fig_6666666_304718_peg_1194 and SEED_fig_6666666_304718_peg_1195.

Riboflavin metabolism
- GTP + 3 H2O → Formate + 2 H+ + Diphosphate + 2 5 Diamino 6 hydroxy 4 5 phosphoribosylamino pyrimidine in the cytosol. GTP cyclohydrolase II, encoded by SEED_fig_6666666_304718_peg_1263 or SEED_fig_6666666_304718_peg_4548.
- H+ + H2O + 2 5 Diamino 6 hydroxy 4 5 phosphoribosylamino pyrimidine → 5-Amino-6-(5'-phosphoribosylamino)uracil + Ammonium in the cytosol. Diaminohydroxyphosphoribosylaminopyrimidine deaminase, no gene assigned.

Tetrahydrobiopterin
- H+ + Nicotinamide adenine dinucleotide - reduced + 6,7-Dihydrobiopterin → Nicotinamide adenine dinucleotide + Tetrahydrobiopterin in the cytosol. 6,7-dihydropteridine reductase (EC 1.5.1.34), encoded by SEED_fig_6666666_304718_peg_4002.

Pyrimidine catabolism
- 5,6-dihydrouracil + Nicotinamide adenine dinucleotide phosphate ⇌ H+ + Nicotinamide adenine dinucleotide phosphate - reduced + Uracil in the cytosol. Dihydrouracil dehydrogenase (NADP) (EC 1.3.1.2), encoded by SEED_fig_6666666_304718_peg_2792.

Methane metabolism
- Formate + Nicotinamide adenine dinucleotide → CO2 + Nicotinamide adenine dinucleotide - reduced in the cytosol. Formate dehydrogenase (EC 1.2.1.2), encoded by SEED_fig_6666666_304718_peg_780 and SEED_fig_6666666_304718_peg_927.

Phosphate and sulfur
- O2 + Taurine + Flavin mononucleotide reduced → FMN + H+ + H2O + Sulfite + Aminoacetaldehyde in the cytosol. FMN dependent monooxygenase  taurine, no gene assigned.
- 4 H+ + 3 Nicotinamide adenine dinucleotide phosphate - reduced + Sulfite → 3 H2O + Hydrogen sulfide + 3 Nicotinamide adenine dinucleotide phosphate in the cytosol. Sulfite reductase  NADPH2 (EC 1.8.1.2), encoded by SEED_fig_6666666_304718_peg_856.

Iron uptake and metabolism
- 2 Flavodoxin semi oxidized + Nicotinamide adenine dinucleotide phosphate - reduced → 2 Flavodoxin reduced + H+ + Nicotinamide adenine dinucleotide phosphate in the cytosol. Flavodoxin reductase (NADPH), encoded by (SEED_fig_6666666_304718_peg_1146 and SEED_fig_6666666_304718_peg_632) or (SEED_fig_6666666_304718_peg_3124 and SEED_fig_6666666_304718_peg_632).

Membrane bioenergetics
- FMN + H+ + Nicotinamide adenine dinucleotide phosphate - reduced → Nicotinamide adenine dinucleotide phosphate + Flavin mononucleotide reduced in the cytosol. FMN reductase  NADPH dependent, no gene assigned.
- 2 H+ [cytosol] + Nitrate [cytosol] + Menaquinol 7 [cytosol] → H2O [cytosol] + Nitrite [cytosol] + 2 H+ [extracellular space] + Menaquinone 7 [cytosol]. Nitrate reductase, encoded by SEED_fig_6666666_304718_peg_959.

Photosynthesis
- H+ + Nicotinamide adenine dinucleotide phosphate + 2 Reduced ferredoxin ⇌ Nicotinamide adenine dinucleotide phosphate - reduced + 2 Oxidized ferredoxin in the cytosol. Ferredoxin---NADP+ reductase (EC 1.18.1.2), no gene assigned.

Glycolysis
- Flavin adenine dinucleotide oxidized [cytosol] + D-Gluconate [periplasm] ⇌ Flavin adenine dinucleotide reduced [cytosol] + 2-Dehydro-D-gluconate [periplasm]. GADktpp (EC 1.1.99.3), encoded by SEED_fig_6666666_304718_peg_2243 and SEED_fig_6666666_304718_peg_2619.

One carbon pool by folate
- 5,6,7,8-Tetrahydrofolate + S Aminomethyldihydrolipoylprotein → 5,10-Methylenetetrahydrofolate + Ammonium + Dihydrolipolprotein in the cytosol. Glycine cleavage complex (EC 2.1.2.10), no gene assigned.

Glucan Metabolism
- 3 H2O + Beta-1,3/1,4-glucan (Barley, n=4, Glc beta1->3,4 Glc) → 4 D-Glucose in the cytosol. Glucan hydrolysis by beta-1,4- and beta-1,3 glucosidase, encoded by SEED_fig_6666666_304718_peg_2543 or SEED_fig_6666666_304718_peg_3445.
- 5 H2O + Beta-1,3/1,4-glucan (Barley, n=6, Glc beta1->3,4 Glc) → 6 D-Glucose in the cytosol. Glucan hydrolysis by beta-1,4- and beta-1,3 glucosidase, encoded by SEED_fig_6666666_304718_peg_2543 or SEED_fig_6666666_304718_peg_3445.

Glyoxylate Metabolism
- ATP + (R)-Glycerate → 3-Phospho-D-glycerate + ADP + H+ in the cytosol. Glycerate kinase (EC 2.7.1.31), encoded by SEED_fig_6666666_304718_peg_1157.

Calvin cycle/Pentose phosphate pathway
- (R)-S-Lactoylglutathione ⇌ Reduced glutathione + Methylglyoxal in the cytosol. Glyoxalase I; Ni-dependent (EC 4.4.1.5), encoded by SEED_fig_6666666_304718_peg_801.
- ATP + D-Ribulose 5-phosphate → ADP + H+ + D-Ribulose 1,5-bisphosphate in the cytosol. Phosphoribulokinase (EC 2.7.1.19), encoded by SEED_fig_6666666_304718_peg_2159.

Glutathione metabolism
- 2 Reduced glutathione + Hydrogen peroxide → Oxidized glutathione + 2 H2O in the cytosol. Glutathione peridoxase (EC 1.11.1.9), encoded by SEED_fig_6666666_304718_peg_998.
- ATP + 2 H2O + 5-Oxoproline → ADP + L-Glutamate + H+ + Phosphate in the cytosol. 5-Oxoproline amidohydrolase (ATP-hydrolysing) (ir) (EC 3.5.2.9), encoded by SEED_fig_6666666_304718_peg_2629 or SEED_fig_6666666_304718_peg_2630.

Terpenoid backbone biosynthesis
- Hydroxymethylglutaryl CoA C27H39N7O20P3S → Acetoacetate + Acetyl-CoA in the cytosol. Hydroxymethylglutaryl-CoA lyase (EC 4.1.3.4), encoded by SEED_fig_6666666_304718_peg_3704 or SEED_fig_6666666_304718_peg_4345.

Fatty acid elongation
- Acetyl-CoA + 20 H+ + 7 Malonyl-CoA + 14 Nicotinamide adenine dinucleotide phosphate - reduced → 7 CO2 + 8 Coenzyme A + 6 H2O + Hexadecanoate (n-C16:0) + 14 Nicotinamide adenine dinucleotide phosphate in the cytosol. B-ketoacyl synthetase (palmitate, n-C16:0) (EC 2.3.1.85), encoded by (SEED_fig_6666666_304718_peg_2627 and SEED_fig_6666666_304718_peg_3294) or (SEED_fig_6666666_304718_peg_2627 and SEED_fig_6666666_304718_peg_3294 and SEED_fig_6666666_304718_peg_3390).

Anaplerotic Pathway
- Menaquinol 8 + 2 Pyruvate + Dihydrolipoyl carrier protein LarG ⇌ 2 D-Lactate + Menaquinone 8 + Lipoyl carrier protein LarG in the cytosol. Lactate dehydrogenase, encoded by SEED_fig_6666666_304718_peg_3709.

Laminarine Metabolism
- H2O + Laminaribiose → 2 D-Glucose in the cytosol. Laminaribiase, encoded by SEED_fig_6666666_304718_peg_2543.
- 14 H2O + Laminarin (n=30 repeat units, beta -1,3 glc) → 15 Laminaribiose in the extracellular space. Laminarinase (extracellular), encoded by SEED_fig_6666666_304718_peg_3445.

Fructose and mannose metabolism
- GTP + H+ + D-Mannose 1-phosphate → GDP-D-mannose + Diphosphate in the cytosol. Mannose 1 phosphate guanylyltransferase (EC 2.7.7.13), encoded by SEED_fig_6666666_304718_peg_67.
- Nicotinamide adenine dinucleotide + D-Sorbitol → D-Fructose + H+ + Nicotinamide adenine dinucleotide - reduced in the cytosol. D sorbitol dehydrogenase  D fructose producing (EC 1.1.1.15), encoded by SEED_fig_6666666_304718_peg_3921.

Mannan Metabolism
- H2O + Mannotriose (beta-1,4) → D-Mannose + Mannobiose (beta-1,4) in the cytosol. Mannase, encoded by SEED_fig_6666666_304718_peg_2993.
- H2O + Mannobiose (beta-1,4) → 2 D-Mannose in the cytosol. Mannase, encoded by SEED_fig_6666666_304718_peg_2993.

Nucleotide Metabolism
- H+ + H2O + 5-Methylcytosine ⇌ Ammonium + Thymine in the cytosol. 5-Methylcytosine aminohydrolase (EC 3.5.4.1), encoded by SEED_fig_6666666_304718_peg_3960.

Polyprenyl Metabolism
- 2-C-methyl-D-erythritol 2,4-cyclodiphosphate + H+ → 1-hydroxy-2-methyl-2-(E)-butenyl 4-diphosphate + H2O in the cytosol. 2C-methyl-D-erythritol 2,4 cyclodiphosphate dehydratase, encoded by SEED_fig_6666666_304718_peg_3946.

Inositol phosphate metabolism
- D-Glucose 6-phosphate → 1D-myo-Inositol 1-phosphate in the cytosol. Myo Inositol 1 phosphate synthase (EC 5.5.1.4), no gene assigned.

1 2 Propanediol Catabolism
- Coenzyme A + Nicotinamide adenine dinucleotide + Propanal ⇌ H+ + Nicotinamide adenine dinucleotide - reduced + Propanoyl-CoA in the cytosol. Methylmalonate-semialdehyde dehydrogenase (propanol) (EC 1.2.1.87), encoded by SEED_fig_6666666_304718_peg_2790.

Inositol Metabolism
- Coenzyme A + Malonate semialdehyde + Nicotinamide adenine dinucleotide → Acetyl-CoA + CO2 + Nicotinamide adenine dinucleotide - reduced in the cytosol. Methylmalonate-semialdehyde dehydrogenase (malonic semialdehyde) (EC 1.2.1.27), encoded by SEED_fig_6666666_304718_peg_2790.

Propanoate metabolism
- Coenzyme A + Nicotinamide adenine dinucleotide + (S)-Methylmalonate semialdehyde → CO2 + Nicotinamide adenine dinucleotide - reduced + Propanoyl-CoA in the cytosol. (S)-Methylmalonate semialdehyde:NAD+ oxidoreductase (CoA-propanoylating) (EC 1.2.1.27), encoded by SEED_fig_6666666_304718_peg_2790 or SEED_fig_6666666_304718_peg_3441.
- ATP + Bicarbonate + Propanoyl-CoA → ADP + H+ + (S)-Methylmalonyl-CoA + Phosphate in the cytosol. Propionyl-CoA carboxylase (EC 6.4.1.3), encoded by SEED_fig_6666666_304718_peg_751.

Wood Ljungadhl Pathway
- H+ + 5,10-Methylenetetrahydrofolate + 2 Nicotinamide adenine dinucleotide - reduced + Ferredoxin (oxidized form 4:2) ⇌ 5-Methyltetrahydrofolate + 2 Nicotinamide adenine dinucleotide + Ferredoxin (reduced form 4:2) in the cytosol. 5,10-methylenetetrahydrofolate reductase (Ferredoxin) Electron bifurcating, no gene assigned.

NAD Metabolism
- ATP + Deamino-NAD+ + L-Glutamine + H2O → AMP + L-Glutamate + H+ + Nicotinamide adenine dinucleotide + Diphosphate in the cytosol. Nicotinate-mononucleotide adenylyltransferase (EC 6.3.5.1), encoded by SEED_fig_6666666_304718_peg_803.
- H2O + NMN → Phosphate + N Ribosylnicotinamide C11H15N2O5 in the cytosol. Nicotinamide ribonucleotide phosphohydrolase (EC 3.1.3.5), no gene assigned.

Other
- H+ + Ammonia ⇌ Ammonium in the cytosol. Ammomnium proton dissociation, spontaneous (no gene).

Biomass and maintenance functions
- ATP + H2O → ADP + H+ + Phosphate in the cytosol. Nucleoside-triphosphatase (ATP) (EC 3.6.4.9), encoded by SEED_fig_6666666_304718_peg_2751 or SEED_fig_6666666_304718_peg_3530 or SEED_fig_6666666_304718_peg_3632.
- ATP + H2O → ADP + H+ + Phosphate in the cytosol. ATP maintenance requirement (EC 3.6.1.15, 3.6.1.3, 3.6.1.5), spontaneous (no gene).

Nitrite metabolism
- Nitrate + Reduced thioredoxin → H2O + Nitrite + Oxidized thioredoxin in the cytosol. NTRARz, encoded by SEED_fig_6666666_304718_peg_3969.

ORN transport
- ATP [cytosol] + H2O [cytosol] + Ornithine [extracellular space] → ADP [cytosol] + H+ [cytosol] + Ornithine [cytosol] + Phosphate [cytosol]. Ornithine transport via ABC system (EC 3.6.3.21), encoded by SEED_fig_6666666_304718_peg_1993 or (SEED_fig_6666666_304718_peg_2977 and SEED_fig_6666666_304718_peg_3090).

Aromatic Acid Breakdown
- Phenylacetic acid [extracellular space] ⇌ Phenylacetic acid [periplasm]. Phenylacetic acid transport via outer membrane porin, encoded by SEED_fig_6666666_304718_peg_4543.

Gluconeogenesis
- H+ + Pyruvate + Lipoamide → CO2 + S-Acetyldihydrolipoamide in the cytosol. Pyruvate dehydrogenase (lipoamide) (EC 1.2.4.1), encoded by SEED_fig_6666666_304718_peg_1675.
- Coenzyme A + S-Acetyldihydrolipoamide ⇌ Acetyl-CoA + Dihydrolipoamide in the cytosol. Pyruvate dehydrogenase (dihydrolipoamide) reversible (EC 2.3.1.12), no gene assigned.

TCA cycle
- Nicotinamide adenine dinucleotide + Dihydrolipoamide → H+ + Nicotinamide adenine dinucleotide - reduced + Lipoamide in the cytosol. Pyruvate dehydrogenase (dihydrolipoamide dehydrogenase) reversible (EC 1.8.1.4), encoded by SEED_fig_6666666_304718_peg_2161.

Phenylalanine metabolism
- H2 + O2 + Phenylacetyl-CoA → 1,2-Dihydroxy-1,2-dihydrophenylacetyl-CoA in the cytosol. Phenylacetyl-CoA oxygenase/reductase, encoded by SEED_fig_6666666_304718_peg_1942 and SEED_fig_6666666_304718_peg_1943 and SEED_fig_6666666_304718_peg_759.

Homogentisate Pathway
- O2 + L-Phenylalanine + Tetrahydrobiopterin → H2O + L-Tyrosine + 6,7-Dihydrobiopterin in the cytosol. L-Phenylalanine,tetrahydrobiopterin:oxygen oxidoreductase (4-hydroxylating) Phenylalanine, tyrosine and tryptophan biosynthesis EC:1.14.16.1, encoded by SEED_fig_6666666_304718_peg_4622.

Respiration
- ATP + Diphosphate → ADP + Inorganic triphosphate in the cytosol. Polyphosphate kinase, encoded by SEED_fig_6666666_304718_peg_1721 or SEED_fig_6666666_304718_peg_3512.
- ATP + Phosphate → ADP + Diphosphate in the cytosol. Polyphosphate kinase, encoded by SEED_fig_6666666_304718_peg_1721 or SEED_fig_6666666_304718_peg_3512.

Putative Transporters
- H+ [extracellular space] + Phenylpropanoate [extracellular space] ⇌ H+ [cytosol] + Phenylpropanoate [cytosol]. 3-phenylpropionate transport via proton symport, reversible, encoded by SEED_fig_6666666_304718_peg_4680.

Galactose metabolism
- H2O + Raffinose → D-Galactose + Sucrose in the cytosol. Raffinose galactohydrolase (EC 3.2.1.22), encoded by SEED_fig_6666666_304718_peg_143.

Alternate Carbon source
- H2O + Raffinose → D-Fructose + Melibiose in the periplasm. Raffinose hydrolase (EC 3.2.1.26), no gene assigned.

Carbon fixation
- O2 + D-Ribulose 1,5-bisphosphate → 2-Phosphoglycolate + 3-Phospho-D-glycerate + 2 H+ in the cytosol. Ribulose-bisphosphate carboxylase (EC 4.1.1.39), no gene assigned.

PEP-dependent transporter
- Phosphoenolpyruvate [cytosol] + D-Sorbitol [extracellular space] → Pyruvate [cytosol] + D-Sorbitol 6-phosphate [cytosol]. D-sorbitol transport via PEP:Pyr PTS, encoded by SEED_fig_6666666_304718_peg_1426.

Secondary transporters
- H+ [extracellular space] + D-Sorbitol [extracellular space] → H+ [cytosol] + D-Sorbitol [cytosol]. D sorbitol transport in via proton symport, encoded by SEED_fig_6666666_304718_peg_1766.

Cofactor Metabolism
- Isochorismate + Succinic semialdehyde → 2-Succinyl-6-hydroxy-2,4-cyclohexadiene-1-carboxylate + Pyruvate in the cytosol. SHCHCS, no gene assigned.

Alanine, aspartate and glutamate metabolism
- Pyruvate + L-Serine ⇌ L-Alanine + Hydroxypyruvate in the cytosol. Serine-pyruvate aminotransferase (EC 2.6.1.51), encoded by SEED_fig_6666666_304718_peg_1569.

Oxidoreduction of electron transfer metabolites
- H+ + Nicotinamide adenine dinucleotide phosphate - reduced + Succinyl-CoA ⇌ Coenzyme A + Nicotinamide adenine dinucleotide phosphate + Succinic semialdehyde in the cytosol. Succinyl-coA reductase (NADPH) (EC 1.2.1.76), encoded by SEED_fig_6666666_304718_peg_4040.

SUCC transport
- ATP [cytosol] + H2O [cytosol] + Succinate [extracellular space] → ADP [cytosol] + H+ [cytosol] + Phosphate [cytosol] + Succinate [cytosol]. Succinate transport via ABC system, encoded by SEED_fig_6666666_304718_peg_766.

Cofactor and Prosthetic Group Metabolism
- Hydrogen peroxide + Reduced thioredoxin → 2 H2O + Oxidized thioredoxin in the cytosol. Hydrogen peroxide reductase (thioredoxin) (EC 1.11.1.16), encoded by SEED_fig_6666666_304718_peg_2250 or SEED_fig_6666666_304718_peg_3433 or (SEED_fig_6666666_304718_peg_1692 and SEED_fig_6666666_304718_peg_2250) or (SEED_fig_6666666_304718_peg_2250 and SEED_fig_6666666_304718_peg_4119).

UREA CYCLE
- 2 H+ + H2O + Urea → CO2 + 2 Ammonium in the cytosol. Urease (EC 3.5.1.5), encoded by SEED_fig_6666666_304718_peg_2064 or (SEED_fig_6666666_304718_peg_2067 and SEED_fig_6666666_304718_peg_2068 and SEED_fig_6666666_304718_peg_2069) or (SEED_fig_6666666_304718_peg_2064 and SEED_fig_6666666_304718_peg_2065 and SEED_fig_6666666_304718_peg_2066 and SEED_fig_6666666_304718_peg_2067 and SEED_fig_6666666_304718_peg_2068 and SEED_fig_6666666_304718_peg_2069 and SEED_fig_6666666_304718_peg_2070).

Transport, ABC system
- ATP [cytosol] + H2O [cytosol] + Urea [periplasm] → ADP [cytosol] + H+ [cytosol] + Phosphate [cytosol] + Urea [cytosol]. Urea transport via ABC system (periplasm), encoded by SEED_fig_6666666_304718_peg_2071 and SEED_fig_6666666_304718_peg_2072 and SEED_fig_6666666_304718_peg_2073 and SEED_fig_6666666_304718_peg_2074 and SEED_fig_6666666_304718_peg_2075.

Nucleotides and nucleic acids
- 2 H2O + O2 + Urate → Allantoin + CO2 + Hydrogen peroxide in the cytosol. Uricase (EC 1.7.3.3), encoded by SEED_fig_6666666_304718_peg_2949 or SEED_fig_6666666_304718_peg_2950.